Biosynthesis of type II polyketide products in Corynebacterium glutamicum (strain ATCC 13032 / K051)
Subsystem of Path2Models BMID000000142410, a genome-scale metabolic model of Corynebacterium glutamicum (strain ATCC 13032 / K051). It holds 1 reaction and 1 gene.
The model assigns no subsystems; reactions are grouped by the KEGG pathway of their KEGG reaction, so a group may be only a fragment of its pathway. Arrows are two-way because the pipeline did not curate directions.

1. FMNH2:NAD+ oxidoreductase (MNXR55427_i), EC 1.5.1.-, 1.5.1.29, 1.5.1.39, 1.5.1.41, 1.5.1.42
   2 H(+) + NADH(2-) + flavin mononucleotide ⇌ FMNH2 + NAD(+)  (intracellular)
   Genes: WA5_1582